Biotin metabolism in Streptococcus infantarius (strain CJ18)
Subsystem of Path2Models BMID000000140752, a genome-scale metabolic model of Streptococcus infantarius (strain CJ18). It holds 8 reactions and 5 genes.
The model assigns no subsystems; reactions are grouped by the KEGG pathway of their KEGG reaction, so a group may be only a fragment of its pathway. Arrows are two-way because the pipeline did not curate directions.

1. Biotinyl-5'-AMP:apo-[carboxylase] ligase (AMP-forming) (MNXR48741_i), EC 6.3.4.10, 6.3.4.11, 6.3.4.15, 6.3.4.9
   H(+) + AMP + Holo-[carboxylase] <-> biotinyl-5'-AMP + Apo-[carboxylase]  (intracellular)
   Genes: Sinf_0598

2. biotin:CoA ligase (AMP-forming) (MNXR934_i), EC 6.2.1.11, 6.3.4.10, 6.3.4.11, 6.3.4.15, 6.3.4.9
   H(+) + ATP + biotin <-> diphosphate(3-) + biotinyl-5'-AMP  (intracellular)
   Genes: Sinf_0598

3. 3-hydroxyglutaryl-[acp]-methyl-ester:NADP+ oxidoreductase (MNXR61368_i), EC 1.1.1.100
   H(+) + NADPH + 3-Ketoglutaryl-[acp] methyl ester <-> NADP(+) + 3-Hydroxyglutaryl-[acp] methyl ester  (intracellular)
   Genes: Sinf_0319 or Sinf_1465

4. 3-hydroxyglutaryl-[acp]-methyl-ester hydro-lyase (MNXR61369_i), EC 4.2.1.59
   H2O + Enoylglutaryl-[acp] methyl ester <-> 3-Hydroxyglutaryl-[acp] methyl ester  (intracellular)
   Genes: Sinf_0322

5. 3-hydroxypimeloyl-[acp]-methyl-ester:NADP+ oxidoreductase (MNXR61372_i), EC 1.1.1.100
   H(+) + NADPH + 3-Ketopimeloyl-[acp] methyl ester <-> NADP(+) + 3-Hydroxypimeloyl-[acp] methyl ester  (intracellular)
   Genes: Sinf_0319 or Sinf_1465

6. 3-hydroxypimeloyl-[acp]-methyl-ester hydro-lyase (MNXR61373_i), EC 4.2.1.59
   H2O + Enoylpimeloyl-[acp] methyl ester <-> 3-Hydroxypimeloyl-[acp] methyl ester  (intracellular)
   Genes: Sinf_0322

7. glutaryl-[acp]-methyl-ester:malonyl-[acyl-carrier protein] C-acyltransferase (decarboxylating) (MNXR61371_i), EC 2.3.1.179, 2.3.1.41
   CO(2) + holo-[acyl-carrier protein] + 3-Ketopimeloyl-[acp] methyl ester <-> carboxyacetyl-[acyl-carrier protein] + Glutaryl-[acp] methyl ester  (intracellular)
   Genes: Sinf_0320

8. malonyl-[acyl-carrier protein]-methyl-ester:malonyl-[acyl-carrier protein] C-acyltransferase (MNXR61367_i), EC 2.3.1.179, 2.3.1.41
   CO(2) + holo-[acyl-carrier protein] + 3-Ketoglutaryl-[acp] methyl ester <-> carboxyacetyl-[acyl-carrier protein] + Malonyl-[acp] methyl ester  (intracellular)
   Genes: Sinf_0320